modelKMX_HSA (edkerk/pcSecYeastSpecies): Reactions with no subsystem (part 64 of 112)
Organism: an organism or community that the file does not name
17131 reactions and 738 genes.

- 2 H2O + 2 GTP + KLMA 40391 translocate 2 → H+ + 2 phosphate + 2 GDP + KLMA 40391 translocate 3 in the cytoplasm. Biding of KLMA_40391-SRPC-SRC to the translocator SEC61C SRCPC and SRC dissociation, no gene assigned.
- 2 H2O + 2 GTP + KLMA 40391 translocate 2 → H+ + 2 phosphate + 2 GDP + KLMA 40391 translocate 3 in the cytoplasm. Biding of KLMA_40391-SRPC-SRC to the translocator SEC61C alternative SRCPC and SRC dissociation, no gene assigned.
- KLMA 40417 peptide → KLMA 40417 translocate 1 in the cytoplasm. KLMA_40417_Post_translation_PSTA_sec_RAC_complex, no gene assigned.
- ATP + H2O + KLMA 40417 translocate 1 → H+ + ADP + phosphate + KLMA 40417 translocate 2 in the cytoplasm. KLMA_40417_Post_translation_PSTA_sec_Ssa1_Ydj1_Snl1_complex, no gene assigned.
- KLMA 40417 translocate 2 → KLMA 40417 translocate 3 in the cytoplasm. KLMA_40417_Post_translation_PSTA_sec_SEC61SEC63C_complex, no gene assigned.
- KLMA 40418 peptide → KLMA 40418 folding in the cytoplasm. KLMA_40418 folding into c, no gene assigned.
- KLMA 40418 folding → KLMA 40418 misfolding in the cytoplasm. KLMA_40418 Misfolding, no gene assigned.
- KLMA 40418 misfolding → KLMA 40418 subunit in the cytoplasm. KLMA_40418 Misfolding, no gene assigned.
- 544 ATP + 544 H2O + KLMA 40418 subunit → 544 H+ + 544 ADP + 544 phosphate + 34 L-glycine + 38 L-serine + 29 L-glutamate + 14 L-glutamine + 19 L-aspartate + 28 L-alanine + 17 L-asparagine + 11 L-arginine + 19 L-threonine + 9 L-cysteine + 3 L-tryptophan + 8 L-methionine + 50 L-leucine + 30 L-valine + 31 L-isoleucine + 27 L-lysine + 15 L-proline + 9 L-histidine + 19 L-phenylalanine + 10 L-tyrosine in the cytoplasm. r_KLMA_40418_subunit_degradation, no gene assigned.
- KLMA 40419 peptide → KLMA 40419 translocate 1 in the cytoplasm. KLMA_40419_Post_translation_PSTA_sec_RAC_complex, no gene assigned.
- ATP + H2O + KLMA 40419 translocate 1 → H+ + ADP + phosphate + KLMA 40419 translocate 2 in the cytoplasm. KLMA_40419_Post_translation_PSTA_sec_Ssa1_Ydj1_Snl1_complex, no gene assigned.
- KLMA 40419 translocate 2 → KLMA 40419 translocate 3 in the cytoplasm. KLMA_40419_Post_translation_PSTA_sec_SEC61SEC63C_complex, no gene assigned.
- KLMA 40426 peptide → KLMA 40426 folding in the cytoplasm. KLMA_40426 folding into c, no gene assigned.
- KLMA 40426 folding → KLMA 40426 misfolding in the cytoplasm. KLMA_40426 Misfolding, no gene assigned.
- KLMA 40426 misfolding → KLMA 40426 subunit in the cytoplasm. KLMA_40426 Misfolding, no gene assigned.
- 552 ATP + 552 H2O + KLMA 40426 subunit → 552 H+ + 552 ADP + 552 phosphate + 16 L-glycine + 21 L-serine + 32 L-glutamate + 16 L-glutamine + 28 L-aspartate + 18 L-alanine + 26 L-asparagine + 20 L-arginine + 21 L-threonine + 6 L-cysteine + 10 L-tryptophan + 14 L-methionine + 29 L-leucine + 20 L-valine + 41 L-isoleucine + 49 L-lysine + 15 L-proline + 14 L-histidine + 12 L-phenylalanine + 18 L-tyrosine in the cytoplasm. r_KLMA_40426_subunit_degradation, no gene assigned.
- KLMA 40436 peptide → KLMA 40436 translocate 1 in the cytoplasm. KLMA_40436 signal peptide recognition, no gene assigned.
- KLMA 40436 translocate 1 → KLMA 40436 translocate 2 in the cytoplasm. KLMA_40436 signal peptide recognition, no gene assigned.
- 2 H2O + 2 GTP + KLMA 40436 translocate 2 → H+ + 2 phosphate + 2 GDP + KLMA 40436 translocate 3 in the cytoplasm. Biding of KLMA_40436-SRPC-SRC to the translocator SEC61C SRCPC and SRC dissociation, no gene assigned.
- 2 H2O + 2 GTP + KLMA 40436 translocate 2 → H+ + 2 phosphate + 2 GDP + KLMA 40436 translocate 3 in the cytoplasm. Biding of KLMA_40436-SRPC-SRC to the translocator SEC61C alternative SRCPC and SRC dissociation, no gene assigned.
- KLMA 40445 peptide → KLMA 40445 translocate 1 in the cytoplasm. KLMA_40445 signal peptide recognition, no gene assigned.
- KLMA 40445 translocate 1 → KLMA 40445 translocate 2 in the cytoplasm. KLMA_40445 signal peptide recognition, no gene assigned.
- 2 H2O + 2 GTP + KLMA 40445 translocate 2 → H+ + 2 phosphate + 2 GDP + KLMA 40445 translocate 3 in the cytoplasm. Biding of KLMA_40445-SRPC-SRC to the translocator SEC61C SRCPC and SRC dissociation, no gene assigned.
- 2 H2O + 2 GTP + KLMA 40445 translocate 2 → H+ + 2 phosphate + 2 GDP + KLMA 40445 translocate 3 in the cytoplasm. Biding of KLMA_40445-SRPC-SRC to the translocator SEC61C alternative SRCPC and SRC dissociation, no gene assigned.
- KLMA 40459 peptide → KLMA 40459 translocate 1 in the cytoplasm. KLMA_40459 signal peptide recognition, no gene assigned.
- KLMA 40459 translocate 1 → KLMA 40459 translocate 2 in the cytoplasm. KLMA_40459 signal peptide recognition, no gene assigned.
- 2 H2O + 2 GTP + KLMA 40459 translocate 2 → H+ + 2 phosphate + 2 GDP + KLMA 40459 translocate 3 in the cytoplasm. Biding of KLMA_40459-SRPC-SRC to the translocator SEC61C SRCPC and SRC dissociation, no gene assigned.
- 2 H2O + 2 GTP + KLMA 40459 translocate 2 → H+ + 2 phosphate + 2 GDP + KLMA 40459 translocate 3 in the cytoplasm. Biding of KLMA_40459-SRPC-SRC to the translocator SEC61C alternative SRCPC and SRC dissociation, no gene assigned.
- KLMA 40467 peptide → KLMA 40467 translocate 1 in the cytoplasm. KLMA_40467 signal peptide recognition, no gene assigned.
- KLMA 40467 translocate 1 → KLMA 40467 translocate 2 in the cytoplasm. KLMA_40467 signal peptide recognition, no gene assigned.
- 2 H2O + 2 GTP + KLMA 40467 translocate 2 → H+ + 2 phosphate + 2 GDP + KLMA 40467 translocate 3 in the cytoplasm. Biding of KLMA_40467-SRPC-SRC to the translocator SEC61C SRCPC and SRC dissociation, no gene assigned.
- 2 H2O + 2 GTP + KLMA 40467 translocate 2 → H+ + 2 phosphate + 2 GDP + KLMA 40467 translocate 3 in the cytoplasm. Biding of KLMA_40467-SRPC-SRC to the translocator SEC61C alternative SRCPC and SRC dissociation, no gene assigned.
- KLMA 40468 peptide → KLMA 40468 translocate 1 in the cytoplasm. KLMA_40468 signal peptide recognition, no gene assigned.
- KLMA 40468 translocate 1 → KLMA 40468 translocate 2 in the cytoplasm. KLMA_40468 signal peptide recognition, no gene assigned.
- 2 H2O + 2 GTP + KLMA 40468 translocate 2 → H+ + 2 phosphate + 2 GDP + KLMA 40468 translocate 3 in the cytoplasm. Biding of KLMA_40468-SRPC-SRC to the translocator SEC61C SRCPC and SRC dissociation, no gene assigned.
- 2 H2O + 2 GTP + KLMA 40468 translocate 2 → H+ + 2 phosphate + 2 GDP + KLMA 40468 translocate 3 in the cytoplasm. Biding of KLMA_40468-SRPC-SRC to the translocator SEC61C alternative SRCPC and SRC dissociation, no gene assigned.
- KLMA 40471 peptide → KLMA 40471 translocate 1 in the cytoplasm. KLMA_40471 signal peptide recognition, no gene assigned.
- KLMA 40471 translocate 1 → KLMA 40471 translocate 2 in the cytoplasm. KLMA_40471 signal peptide recognition, no gene assigned.
- 2 H2O + 2 GTP + KLMA 40471 translocate 2 → H+ + 2 phosphate + 2 GDP + KLMA 40471 translocate 3 in the cytoplasm. Biding of KLMA_40471-SRPC-SRC to the translocator SEC61C SRCPC and SRC dissociation, no gene assigned.
- 2 H2O + 2 GTP + KLMA 40471 translocate 2 → H+ + 2 phosphate + 2 GDP + KLMA 40471 translocate 3 in the cytoplasm. Biding of KLMA_40471-SRPC-SRC to the translocator SEC61C alternative SRCPC and SRC dissociation, no gene assigned.
- KLMA 40472 peptide → KLMA 40472 folding in the cytoplasm. KLMA_40472 folding into c, no gene assigned.
- KLMA 40472 folding → KLMA 40472 misfolding in the cytoplasm. KLMA_40472 Misfolding, no gene assigned.
- KLMA 40472 misfolding → KLMA 40472 subunit in the cytoplasm. KLMA_40472 Misfolding, no gene assigned.
- 1978 ATP + 1978 H2O + KLMA 40472 subunit → 1978 H+ + 1978 ADP + 1978 phosphate + 92 L-glycine + 112 L-serine + 93 L-glutamate + 42 L-glutamine + 114 L-aspartate + 90 L-alanine + 76 L-asparagine + 81 L-arginine + 70 L-threonine + 21 L-cysteine + 27 L-tryptophan + 25 L-methionine + 146 L-leucine + 90 L-valine + 88 L-isoleucine + 89 L-lysine + 77 L-proline + 36 L-histidine + 72 L-phenylalanine + 82 L-tyrosine in the cytoplasm. r_KLMA_40472_subunit_degradation, no gene assigned.
- KLMA 40486 peptide → KLMA 40486 translocate 1 in the cytoplasm. KLMA_40486 signal peptide recognition, no gene assigned.
- KLMA 40486 translocate 1 → KLMA 40486 translocate 2 in the cytoplasm. KLMA_40486 signal peptide recognition, no gene assigned.
- 2 H2O + 2 GTP + KLMA 40486 translocate 2 → H+ + 2 phosphate + 2 GDP + KLMA 40486 translocate 3 in the cytoplasm. Biding of KLMA_40486-SRPC-SRC to the translocator SEC61C SRCPC and SRC dissociation, no gene assigned.
- 2 H2O + 2 GTP + KLMA 40486 translocate 2 → H+ + 2 phosphate + 2 GDP + KLMA 40486 translocate 3 in the cytoplasm. Biding of KLMA_40486-SRPC-SRC to the translocator SEC61C alternative SRCPC and SRC dissociation, no gene assigned.
- KLMA 40487 peptide → KLMA 40487 folding in the cytoplasm. KLMA_40487 folding into c, no gene assigned.
- KLMA 40487 folding → KLMA 40487 misfolding in the cytoplasm. KLMA_40487 Misfolding, no gene assigned.
- KLMA 40487 misfolding → KLMA 40487 subunit in the cytoplasm. KLMA_40487 Misfolding, no gene assigned.
- 444 ATP + 444 H2O + KLMA 40487 subunit → 444 H+ + 444 ADP + 444 phosphate + 22 L-glycine + 21 L-serine + 33 L-glutamate + 6 L-glutamine + 16 L-aspartate + 14 L-alanine + 16 L-asparagine + 18 L-arginine + 16 L-threonine + 6 L-cysteine + 3 L-tryptophan + 9 L-methionine + 28 L-leucine + 30 L-valine + 26 L-isoleucine + 20 L-lysine + 16 L-proline + 10 L-histidine + 16 L-phenylalanine + 17 L-tyrosine in the cytoplasm. r_KLMA_40487_subunit_degradation, no gene assigned.
- KLMA 40491 peptide → KLMA 40491 translocate 1 in the cytoplasm. KLMA_40491 signal peptide recognition, no gene assigned.
- KLMA 40491 translocate 1 → KLMA 40491 translocate 2 in the cytoplasm. KLMA_40491 signal peptide recognition, no gene assigned.
- 2 H2O + 2 GTP + KLMA 40491 translocate 2 → H+ + 2 phosphate + 2 GDP + KLMA 40491 translocate 3 in the cytoplasm. Biding of KLMA_40491-SRPC-SRC to the translocator SEC61C SRCPC and SRC dissociation, no gene assigned.
- 2 H2O + 2 GTP + KLMA 40491 translocate 2 → H+ + 2 phosphate + 2 GDP + KLMA 40491 translocate 3 in the cytoplasm. Biding of KLMA_40491-SRPC-SRC to the translocator SEC61C alternative SRCPC and SRC dissociation, no gene assigned.
- KLMA 40494 peptide → KLMA 40494 folding in the cytoplasm. KLMA_40494 folding into c, no gene assigned.
- KLMA 40494 folding → KLMA 40494 misfolding in the cytoplasm. KLMA_40494 Misfolding, no gene assigned.
- KLMA 40494 misfolding → KLMA 40494 subunit in the cytoplasm. KLMA_40494 Misfolding, no gene assigned.
- 1856 ATP + 1856 H2O + KLMA 40494 subunit → 1856 H+ + 1856 ADP + 1856 phosphate + 89 L-glycine + 119 L-serine + 104 L-glutamate + 46 L-glutamine + 95 L-aspartate + 106 L-alanine + 71 L-asparagine + 52 L-arginine + 71 L-threonine + 7 L-cysteine + 16 L-tryptophan + 16 L-methionine + 155 L-leucine + 104 L-valine + 72 L-isoleucine + 106 L-lysine + 63 L-proline + 24 L-histidine + 61 L-phenylalanine + 52 L-tyrosine in the cytoplasm. r_KLMA_40494_subunit_degradation, no gene assigned.
- KLMA 40502 peptide → KLMA 40502 folding in the cytoplasm. KLMA_40502 folding into c, no gene assigned.
- KLMA 40502 folding → KLMA 40502 misfolding in the cytoplasm. KLMA_40502 Misfolding, no gene assigned.
- KLMA 40502 misfolding → KLMA 40502 subunit in the cytoplasm. KLMA_40502 Misfolding, no gene assigned.
- 278 ATP + 278 H2O + KLMA 40502 subunit → 278 H+ + 278 ADP + 278 phosphate + 12 L-glycine + 9 L-serine + 16 L-glutamate + 13 L-glutamine + 16 L-aspartate + 12 L-alanine + 10 L-asparagine + 10 L-arginine + 12 L-threonine + 2 L-cysteine + 3 L-tryptophan + 5 L-methionine + 21 L-leucine + 11 L-valine + 22 L-isoleucine + 16 L-lysine + 7 L-proline + 6 L-histidine + 6 L-phenylalanine + 6 L-tyrosine in the cytoplasm. r_KLMA_40502_subunit_degradation, no gene assigned.
- KLMA 40509 peptide → KLMA 40509 translocate 1 in the cytoplasm. KLMA_40509 signal peptide recognition, no gene assigned.
- KLMA 40509 translocate 1 → KLMA 40509 translocate 2 in the cytoplasm. KLMA_40509 signal peptide recognition, no gene assigned.
- 2 H2O + 2 GTP + KLMA 40509 translocate 2 → H+ + 2 phosphate + 2 GDP + KLMA 40509 translocate 3 in the cytoplasm. Biding of KLMA_40509-SRPC-SRC to the translocator SEC61C SRCPC and SRC dissociation, no gene assigned.
- 2 H2O + 2 GTP + KLMA 40509 translocate 2 → H+ + 2 phosphate + 2 GDP + KLMA 40509 translocate 3 in the cytoplasm. Biding of KLMA_40509-SRPC-SRC to the translocator SEC61C alternative SRCPC and SRC dissociation, no gene assigned.
- KLMA 40510 peptide → KLMA 40510 folding in the cytoplasm. KLMA_40510 folding into c, no gene assigned.
- KLMA 40510 folding → KLMA 40510 misfolding in the cytoplasm. KLMA_40510 Misfolding, no gene assigned.
- KLMA 40510 misfolding → KLMA 40510 subunit in the cytoplasm. KLMA_40510 Misfolding, no gene assigned.
- 899 ATP + 899 H2O + KLMA 40510 subunit → 899 H+ + 899 ADP + 899 phosphate + 39 L-glycine + 55 L-serine + 63 L-glutamate + 28 L-glutamine + 41 L-aspartate + 43 L-alanine + 32 L-asparagine + 30 L-arginine + 37 L-threonine + 11 L-cysteine + 6 L-tryptophan + 12 L-methionine + 65 L-leucine + 47 L-valine + 39 L-isoleucine + 46 L-lysine + 25 L-proline + 17 L-histidine + 34 L-phenylalanine + 23 L-tyrosine in the cytoplasm. r_KLMA_40510_subunit_degradation, no gene assigned.
- KLMA 40511 peptide → KLMA 40511 translocate 1 in the cytoplasm. KLMA_40511 signal peptide recognition, no gene assigned.
- KLMA 40511 translocate 1 → KLMA 40511 translocate 2 in the cytoplasm. KLMA_40511 signal peptide recognition, no gene assigned.
- 2 H2O + 2 GTP + KLMA 40511 translocate 2 → H+ + 2 phosphate + 2 GDP + KLMA 40511 translocate 3 in the cytoplasm. Biding of KLMA_40511-SRPC-SRC to the translocator SEC61C SRCPC and SRC dissociation, no gene assigned.
- 2 H2O + 2 GTP + KLMA 40511 translocate 2 → H+ + 2 phosphate + 2 GDP + KLMA 40511 translocate 3 in the cytoplasm. Biding of KLMA_40511-SRPC-SRC to the translocator SEC61C alternative SRCPC and SRC dissociation, no gene assigned.
- KLMA 40512 peptide → KLMA 40512 folding in the cytoplasm. KLMA_40512 folding into c, no gene assigned.
- KLMA 40512 folding → KLMA 40512 misfolding in the cytoplasm. KLMA_40512 Misfolding, no gene assigned.
- KLMA 40512 misfolding → KLMA 40512 subunit in the cytoplasm. KLMA_40512 Misfolding, no gene assigned.
- 451 ATP + 451 H2O + KLMA 40512 subunit → 451 H+ + 451 ADP + 451 phosphate + 23 L-glycine + 19 L-serine + 18 L-glutamate + 12 L-glutamine + 28 L-aspartate + 36 L-alanine + 11 L-asparagine + 20 L-arginine + 21 L-threonine + 3 L-cysteine + 8 L-tryptophan + 5 L-methionine + 17 L-leucine + 27 L-valine + 24 L-isoleucine + 20 L-lysine + 15 L-proline + 16 L-histidine + 16 L-phenylalanine + 9 L-tyrosine in the cytoplasm. r_KLMA_40512_subunit_degradation, no gene assigned.
- KLMA 40523 peptide → KLMA 40523 folding in the cytoplasm. KLMA_40523 folding into c, no gene assigned.
- KLMA 40523 folding → KLMA 40523 misfolding in the cytoplasm. KLMA_40523 Misfolding, no gene assigned.
- KLMA 40523 misfolding → KLMA 40523 subunit in the cytoplasm. KLMA_40523 Misfolding, no gene assigned.
- 1482 ATP + 1482 H2O + KLMA 40523 subunit → 1482 H+ + 1482 ADP + 1482 phosphate + 56 L-glycine + 99 L-serine + 82 L-glutamate + 36 L-glutamine + 80 L-aspartate + 59 L-alanine + 56 L-asparagine + 52 L-arginine + 61 L-threonine + 13 L-cysteine + 10 L-tryptophan + 28 L-methionine + 102 L-leucine + 67 L-valine + 71 L-isoleucine + 101 L-lysine + 63 L-proline + 26 L-histidine + 52 L-phenylalanine + 27 L-tyrosine in the cytoplasm. r_KLMA_40523_subunit_degradation, no gene assigned.
- KLMA 40524 peptide → KLMA 40524 folding in the cytoplasm. KLMA_40524 folding into c, no gene assigned.
- KLMA 40524 folding → KLMA 40524 misfolding in the cytoplasm. KLMA_40524 Misfolding, no gene assigned.
- KLMA 40524 misfolding → KLMA 40524 subunit in the cytoplasm. KLMA_40524 Misfolding, no gene assigned.
- 542 ATP + 542 H2O + KLMA 40524 subunit → 542 H+ + 542 ADP + 542 phosphate + 29 L-glycine + 31 L-serine + 31 L-glutamate + 14 L-glutamine + 30 L-aspartate + 29 L-alanine + 18 L-asparagine + 21 L-arginine + 18 L-threonine + 8 L-cysteine + L-tryptophan + 12 L-methionine + 28 L-leucine + 36 L-valine + 35 L-isoleucine + 29 L-lysine + 16 L-proline + 11 L-histidine + 12 L-phenylalanine + 9 L-tyrosine in the cytoplasm. r_KLMA_40524_subunit_degradation, no gene assigned.
- KLMA 40526 peptide → KLMA 40526 folding in the cytoplasm. KLMA_40526 folding into c, no gene assigned.
- KLMA 40526 folding → KLMA 40526 misfolding in the cytoplasm. KLMA_40526 Misfolding, no gene assigned.
- KLMA 40526 misfolding → KLMA 40526 subunit in the cytoplasm. KLMA_40526 Misfolding, no gene assigned.
- 2662 ATP + 2662 H2O + KLMA 40526 subunit → 2662 H+ + 2662 ADP + 2662 phosphate + 131 L-glycine + 138 L-serine + 149 L-glutamate + 75 L-glutamine + 109 L-aspartate + 153 L-alanine + 90 L-asparagine + 77 L-arginine + 144 L-threonine + 11 L-cysteine + 22 L-tryptophan + 41 L-methionine + 182 L-leucine + 158 L-valine + 124 L-isoleucine + 135 L-lysine + 100 L-proline + 38 L-histidine + 103 L-phenylalanine + 69 L-tyrosine in the cytoplasm. r_KLMA_40526_subunit_degradation, no gene assigned.
- KLMA 40528 peptide → KLMA 40528 translocate 1 in the cytoplasm. KLMA_40528 signal peptide recognition, no gene assigned.
- KLMA 40528 translocate 1 → KLMA 40528 translocate 2 in the cytoplasm. KLMA_40528 signal peptide recognition, no gene assigned.
- 2 H2O + 2 GTP + KLMA 40528 translocate 2 → H+ + 2 phosphate + 2 GDP + KLMA 40528 translocate 3 in the cytoplasm. Biding of KLMA_40528-SRPC-SRC to the translocator SEC61C SRCPC and SRC dissociation, no gene assigned.
- 2 H2O + 2 GTP + KLMA 40528 translocate 2 → H+ + 2 phosphate + 2 GDP + KLMA 40528 translocate 3 in the cytoplasm. Biding of KLMA_40528-SRPC-SRC to the translocator SEC61C alternative SRCPC and SRC dissociation, no gene assigned.
- KLMA 40537 peptide → KLMA 40537 translocate 1 in the cytoplasm. KLMA_40537_Post_translation_PSTA_sec_RAC_complex, no gene assigned.
- ATP + H2O + KLMA 40537 translocate 1 → H+ + ADP + phosphate + KLMA 40537 translocate 2 in the cytoplasm. KLMA_40537_Post_translation_PSTA_sec_Ssa1_Ydj1_Snl1_complex, no gene assigned.
- KLMA 40537 translocate 2 → KLMA 40537 translocate 3 in the cytoplasm. KLMA_40537_Post_translation_PSTA_sec_SEC61SEC63C_complex, no gene assigned.
- KLMA 40539 peptide → KLMA 40539 translocate 1 in the cytoplasm. KLMA_40539_Post_translation_PSTB_sec_Sgt2_Get4_Get5_complex, no gene assigned.
- ATP + H2O + KLMA 40539 translocate 1 → H+ + ADP + phosphate + KLMA 40539 translocate 2 in the cytoplasm. KLMA_40539_Post_translation_PSTB_sec_Get3_complex, no gene assigned.
- KLMA 40552 peptide → KLMA 40552 folding in the cytoplasm. KLMA_40552 folding into c, no gene assigned.
- KLMA 40552 folding → KLMA 40552 misfolding in the cytoplasm. KLMA_40552 Misfolding, no gene assigned.
- KLMA 40552 misfolding → KLMA 40552 subunit in the cytoplasm. KLMA_40552 Misfolding, no gene assigned.
- 673 ATP + 673 H2O + KLMA 40552 subunit → 673 H+ + 673 ADP + 673 phosphate + 38 L-glycine + 36 L-serine + 28 L-glutamate + 16 L-glutamine + 29 L-aspartate + 44 L-alanine + 22 L-asparagine + 15 L-arginine + 41 L-threonine + 8 L-cysteine + 4 L-tryptophan + 12 L-methionine + 43 L-leucine + 47 L-valine + 42 L-isoleucine + 39 L-lysine + 19 L-proline + 10 L-histidine + 12 L-phenylalanine + 14 L-tyrosine in the cytoplasm. r_KLMA_40552_subunit_degradation, no gene assigned.
- KLMA 40556 peptide → KLMA 40556 folding in the cytoplasm. KLMA_40556 folding into c, no gene assigned.
- KLMA 40556 folding → KLMA 40556 misfolding in the cytoplasm. KLMA_40556 Misfolding, no gene assigned.
- KLMA 40556 misfolding → KLMA 40556 subunit in the cytoplasm. KLMA_40556 Misfolding, no gene assigned.
- 247 ATP + 247 H2O + KLMA 40556 subunit → 247 H+ + 247 ADP + 247 phosphate + 15 L-glycine + 10 L-serine + 13 L-glutamate + 4 L-glutamine + 12 L-aspartate + 14 L-alanine + 8 L-asparagine + 9 L-arginine + 11 L-threonine + L-cysteine + 6 L-tryptophan + 6 L-methionine + 27 L-leucine + 9 L-valine + 9 L-isoleucine + 10 L-lysine + 7 L-proline + 5 L-histidine + 12 L-phenylalanine + 3 L-tyrosine in the cytoplasm. r_KLMA_40556_subunit_degradation, no gene assigned.
- KLMA 40569 peptide → KLMA 40569 translocate 1 in the cytoplasm. KLMA_40569 signal peptide recognition, no gene assigned.
- KLMA 40569 translocate 1 → KLMA 40569 translocate 2 in the cytoplasm. KLMA_40569 signal peptide recognition, no gene assigned.
- 2 H2O + 2 GTP + KLMA 40569 translocate 2 → H+ + 2 phosphate + 2 GDP + KLMA 40569 translocate 3 in the cytoplasm. Biding of KLMA_40569-SRPC-SRC to the translocator SEC61C SRCPC and SRC dissociation, no gene assigned.
- 2 H2O + 2 GTP + KLMA 40569 translocate 2 → H+ + 2 phosphate + 2 GDP + KLMA 40569 translocate 3 in the cytoplasm. Biding of KLMA_40569-SRPC-SRC to the translocator SEC61C alternative SRCPC and SRC dissociation, no gene assigned.
- KLMA 40571 peptide → KLMA 40571 folding in the cytoplasm. KLMA_40571 folding into c, no gene assigned.
- KLMA 40571 folding → KLMA 40571 misfolding in the cytoplasm. KLMA_40571 Misfolding, no gene assigned.
- KLMA 40571 misfolding → KLMA 40571 subunit in the cytoplasm. KLMA_40571 Misfolding, no gene assigned.
- 243 ATP + 243 H2O + KLMA 40571 subunit → 243 H+ + 243 ADP + 243 phosphate + 14 L-glycine + 17 L-serine + 17 L-glutamate + 2 L-glutamine + 11 L-aspartate + 12 L-alanine + 7 L-asparagine + 8 L-arginine + 15 L-threonine + L-cysteine + L-tryptophan + 5 L-methionine + 13 L-leucine + 13 L-valine + 8 L-isoleucine + 19 L-lysine + 7 L-proline + L-histidine + 12 L-phenylalanine + 5 L-tyrosine in the cytoplasm. r_KLMA_40571_subunit_degradation, no gene assigned.
- KLMA 40573 peptide → KLMA 40573 translocate 1 in the cytoplasm. KLMA_40573_Post_translation_PSTA_sec_RAC_complex, no gene assigned.
- ATP + H2O + KLMA 40573 translocate 1 → H+ + ADP + phosphate + KLMA 40573 translocate 2 in the cytoplasm. KLMA_40573_Post_translation_PSTA_sec_Ssa1_Ydj1_Snl1_complex, no gene assigned.
- KLMA 40573 translocate 2 → KLMA 40573 translocate 3 in the cytoplasm. KLMA_40573_Post_translation_PSTA_sec_SEC61SEC63C_complex, no gene assigned.
- KLMA 40583 peptide → KLMA 40583 translocate 1 in the cytoplasm. KLMA_40583 signal peptide recognition, no gene assigned.
- KLMA 40583 translocate 1 → KLMA 40583 translocate 2 in the cytoplasm. KLMA_40583 signal peptide recognition, no gene assigned.
- 2 H2O + 2 GTP + KLMA 40583 translocate 2 → H+ + 2 phosphate + 2 GDP + KLMA 40583 translocate 3 in the cytoplasm. Biding of KLMA_40583-SRPC-SRC to the translocator SEC61C SRCPC and SRC dissociation, no gene assigned.
- 2 H2O + 2 GTP + KLMA 40583 translocate 2 → H+ + 2 phosphate + 2 GDP + KLMA 40583 translocate 3 in the cytoplasm. Biding of KLMA_40583-SRPC-SRC to the translocator SEC61C alternative SRCPC and SRC dissociation, no gene assigned.
- KLMA 40587 peptide → KLMA 40587 folding in the cytoplasm. KLMA_40587 folding into c, no gene assigned.
- KLMA 40587 folding → KLMA 40587 misfolding in the cytoplasm. KLMA_40587 Misfolding, no gene assigned.
- KLMA 40587 misfolding → KLMA 40587 subunit in the cytoplasm. KLMA_40587 Misfolding, no gene assigned.
- 234 ATP + 234 H2O + KLMA 40587 subunit → 234 H+ + 234 ADP + 234 phosphate + 15 L-glycine + 9 L-serine + 18 L-glutamate + 8 L-glutamine + 7 L-aspartate + 15 L-alanine + 4 L-asparagine + 6 L-arginine + 4 L-threonine + 4 L-methionine + 24 L-leucine + 9 L-valine + 12 L-isoleucine + 15 L-lysine + 10 L-proline + 2 L-histidine + 15 L-phenylalanine + 4 L-tyrosine in the cytoplasm. r_KLMA_40587_subunit_degradation, no gene assigned.
- KLMA 40592 peptide → KLMA 40592 translocate 1 in the cytoplasm. KLMA_40592 signal peptide recognition, no gene assigned.
- KLMA 40592 translocate 1 → KLMA 40592 translocate 2 in the cytoplasm. KLMA_40592 signal peptide recognition, no gene assigned.
- 2 H2O + 2 GTP + KLMA 40592 translocate 2 → H+ + 2 phosphate + 2 GDP + KLMA 40592 translocate 3 in the cytoplasm. Biding of KLMA_40592-SRPC-SRC to the translocator SEC61C SRCPC and SRC dissociation, no gene assigned.
- 2 H2O + 2 GTP + KLMA 40592 translocate 2 → H+ + 2 phosphate + 2 GDP + KLMA 40592 translocate 3 in the cytoplasm. Biding of KLMA_40592-SRPC-SRC to the translocator SEC61C alternative SRCPC and SRC dissociation, no gene assigned.
- KLMA 40627 peptide → KLMA 40627 translocate 1 in the cytoplasm. KLMA_40627 signal peptide recognition, no gene assigned.
- KLMA 40627 translocate 1 → KLMA 40627 translocate 2 in the cytoplasm. KLMA_40627 signal peptide recognition, no gene assigned.
- 2 H2O + 2 GTP + KLMA 40627 translocate 2 → H+ + 2 phosphate + 2 GDP + KLMA 40627 translocate 3 in the cytoplasm. Biding of KLMA_40627-SRPC-SRC to the translocator SEC61C SRCPC and SRC dissociation, no gene assigned.
- 2 H2O + 2 GTP + KLMA 40627 translocate 2 → H+ + 2 phosphate + 2 GDP + KLMA 40627 translocate 3 in the cytoplasm. Biding of KLMA_40627-SRPC-SRC to the translocator SEC61C alternative SRCPC and SRC dissociation, no gene assigned.
- KLMA 50001 peptide → KLMA 50001 translocate 1 in the cytoplasm. KLMA_50001 signal peptide recognition, no gene assigned.
- KLMA 50001 translocate 1 → KLMA 50001 translocate 2 in the cytoplasm. KLMA_50001 signal peptide recognition, no gene assigned.
- 2 H2O + 2 GTP + KLMA 50001 translocate 2 → H+ + 2 phosphate + 2 GDP + KLMA 50001 translocate 3 in the cytoplasm. Biding of KLMA_50001-SRPC-SRC to the translocator SEC61C SRCPC and SRC dissociation, no gene assigned.
- 2 H2O + 2 GTP + KLMA 50001 translocate 2 → H+ + 2 phosphate + 2 GDP + KLMA 50001 translocate 3 in the cytoplasm. Biding of KLMA_50001-SRPC-SRC to the translocator SEC61C alternative SRCPC and SRC dissociation, no gene assigned.
- KLMA 50016 peptide → KLMA 50016 folding in the cytoplasm. KLMA_50016 folding into c, no gene assigned.
- KLMA 50016 folding → KLMA 50016 misfolding in the cytoplasm. KLMA_50016 Misfolding, no gene assigned.
- KLMA 50016 misfolding → KLMA 50016 subunit in the cytoplasm. KLMA_50016 Misfolding, no gene assigned.
- 586 ATP + 586 H2O + KLMA 50016 subunit → 586 H+ + 586 ADP + 586 phosphate + 50 L-glycine + 23 L-serine + 31 L-glutamate + 9 L-glutamine + 25 L-aspartate + 35 L-alanine + 16 L-asparagine + 14 L-arginine + 17 L-threonine + 11 L-cysteine + 6 L-tryptophan + 14 L-methionine + 32 L-leucine + 41 L-valine + 30 L-isoleucine + 31 L-lysine + 17 L-proline + 18 L-histidine + 19 L-phenylalanine + 13 L-tyrosine in the cytoplasm. r_KLMA_50016_subunit_degradation, no gene assigned.
- KLMA 50017 peptide → KLMA 50017 folding in the cytoplasm. KLMA_50017 folding into c, no gene assigned.
- KLMA 50017 folding → KLMA 50017 misfolding in the cytoplasm. KLMA_50017 Misfolding, no gene assigned.
- KLMA 50017 misfolding → KLMA 50017 subunit in the cytoplasm. KLMA_50017 Misfolding, no gene assigned.
- 496 ATP + 496 H2O + KLMA 50017 subunit → 496 H+ + 496 ADP + 496 phosphate + 38 L-glycine + 14 L-serine + 26 L-glutamate + 11 L-glutamine + 23 L-aspartate + 26 L-alanine + 11 L-asparagine + 12 L-arginine + 27 L-threonine + 18 L-cysteine + 4 L-tryptophan + 9 L-methionine + 30 L-leucine + 27 L-valine + 26 L-isoleucine + 29 L-lysine + 19 L-proline + 10 L-histidine + 13 L-phenylalanine + 10 L-tyrosine in the cytoplasm. r_KLMA_50017_subunit_degradation, no gene assigned.
- KLMA 50019 peptide → KLMA 50019 folding in the cytoplasm. KLMA_50019 folding into c, no gene assigned.
- KLMA 50019 folding → KLMA 50019 misfolding in the cytoplasm. KLMA_50019 Misfolding, no gene assigned.
- KLMA 50019 misfolding → KLMA 50019 subunit in the cytoplasm. KLMA_50019 Misfolding, no gene assigned.
- 599 ATP + 599 H2O + KLMA 50019 subunit → 599 H+ + 599 ADP + 599 phosphate + 47 L-glycine + 33 L-serine + 35 L-glutamate + 18 L-glutamine + 17 L-aspartate + 51 L-alanine + 17 L-asparagine + 18 L-arginine + 24 L-threonine + 5 L-cysteine + 7 L-tryptophan + 9 L-methionine + 31 L-leucine + 42 L-valine + 21 L-isoleucine + 29 L-lysine + 16 L-proline + 5 L-histidine + 17 L-phenylalanine + 20 L-tyrosine in the cytoplasm. r_KLMA_50019_subunit_degradation, no gene assigned.
- KLMA 50020 peptide → KLMA 50020 translocate 1 in the cytoplasm. KLMA_50020 signal peptide recognition, no gene assigned.
- KLMA 50020 translocate 1 → KLMA 50020 translocate 2 in the cytoplasm. KLMA_50020 signal peptide recognition, no gene assigned.
- 2 H2O + 2 GTP + KLMA 50020 translocate 2 → H+ + 2 phosphate + 2 GDP + KLMA 50020 translocate 3 in the cytoplasm. Biding of KLMA_50020-SRPC-SRC to the translocator SEC61C SRCPC and SRC dissociation, no gene assigned.
- 2 H2O + 2 GTP + KLMA 50020 translocate 2 → H+ + 2 phosphate + 2 GDP + KLMA 50020 translocate 3 in the cytoplasm. Biding of KLMA_50020-SRPC-SRC to the translocator SEC61C alternative SRCPC and SRC dissociation, no gene assigned.
- KLMA 50022 peptide → KLMA 50022 folding in the cytoplasm. KLMA_50022 folding into c, no gene assigned.
- KLMA 50022 folding → KLMA 50022 misfolding in the cytoplasm. KLMA_50022 Misfolding, no gene assigned.
- KLMA 50022 misfolding → KLMA 50022 subunit in the cytoplasm. KLMA_50022 Misfolding, no gene assigned.
- 1781 ATP + 1781 H2O + KLMA 50022 subunit → 1781 H+ + 1781 ADP + 1781 phosphate + 72 L-glycine + 135 L-serine + 77 L-glutamate + 37 L-glutamine + 89 L-aspartate + 83 L-alanine + 97 L-asparagine + 55 L-arginine + 81 L-threonine + 7 L-cysteine + 12 L-tryptophan + 22 L-methionine + 142 L-leucine + 82 L-valine + 88 L-isoleucine + 97 L-lysine + 69 L-proline + 42 L-histidine + 52 L-phenylalanine + 32 L-tyrosine in the cytoplasm. r_KLMA_50022_subunit_degradation, no gene assigned.
- KLMA 50024 peptide → KLMA 50024 folding in the cytoplasm. KLMA_50024 folding into c, no gene assigned.
- KLMA 50024 folding → KLMA 50024 misfolding in the cytoplasm. KLMA_50024 Misfolding, no gene assigned.
- KLMA 50024 misfolding → KLMA 50024 subunit in the cytoplasm. KLMA_50024 Misfolding, no gene assigned.
- 421 ATP + 421 H2O + KLMA 50024 subunit → 421 H+ + 421 ADP + 421 phosphate + 31 L-glycine + 15 L-serine + 21 L-glutamate + 9 L-glutamine + 23 L-aspartate + 26 L-alanine + 11 L-asparagine + 11 L-arginine + 20 L-threonine + 6 L-cysteine + 3 L-tryptophan + 8 L-methionine + 33 L-leucine + 26 L-valine + 19 L-isoleucine + 18 L-lysine + 19 L-proline + 9 L-histidine + 10 L-phenylalanine + 7 L-tyrosine in the cytoplasm. r_KLMA_50024_subunit_degradation, no gene assigned.
- KLMA 50032 peptide → KLMA 50032 translocate 1 in the cytoplasm. KLMA_50032 signal peptide recognition, no gene assigned.
- KLMA 50032 translocate 1 → KLMA 50032 translocate 2 in the cytoplasm. KLMA_50032 signal peptide recognition, no gene assigned.
- 2 H2O + 2 GTP + KLMA 50032 translocate 2 → H+ + 2 phosphate + 2 GDP + KLMA 50032 translocate 3 in the cytoplasm. Biding of KLMA_50032-SRPC-SRC to the translocator SEC61C SRCPC and SRC dissociation, no gene assigned.
- 2 H2O + 2 GTP + KLMA 50032 translocate 2 → H+ + 2 phosphate + 2 GDP + KLMA 50032 translocate 3 in the cytoplasm. Biding of KLMA_50032-SRPC-SRC to the translocator SEC61C alternative SRCPC and SRC dissociation, no gene assigned.
- KLMA 50036 peptide → KLMA 50036 folding in the cytoplasm. KLMA_50036 folding into c, no gene assigned.
- KLMA 50036 folding → KLMA 50036 misfolding in the cytoplasm. KLMA_50036 Misfolding, no gene assigned.
- KLMA 50036 misfolding → KLMA 50036 subunit in the cytoplasm. KLMA_50036 Misfolding, no gene assigned.
- 361 ATP + 361 H2O + KLMA 50036 subunit → 361 H+ + 361 ADP + 361 phosphate + 14 L-glycine + 12 L-serine + 25 L-glutamate + 9 L-glutamine + 22 L-aspartate + 15 L-alanine + 20 L-asparagine + 12 L-arginine + 16 L-threonine + 6 L-cysteine + 7 L-tryptophan + 6 L-methionine + 31 L-leucine + 14 L-valine + 16 L-isoleucine + 18 L-lysine + 9 L-proline + 8 L-histidine + 12 L-phenylalanine + 7 L-tyrosine in the cytoplasm. r_KLMA_50036_subunit_degradation, no gene assigned.
- KLMA 50038 peptide → KLMA 50038 folding in the cytoplasm. KLMA_50038 folding into c, no gene assigned.
- KLMA 50038 folding → KLMA 50038 misfolding in the cytoplasm. KLMA_50038 Misfolding, no gene assigned.
- KLMA 50038 misfolding → KLMA 50038 subunit in the cytoplasm. KLMA_50038 Misfolding, no gene assigned.
- 287 ATP + 287 H2O + KLMA 50038 subunit → 287 H+ + 287 ADP + 287 phosphate + 18 L-glycine + 17 L-serine + 13 L-glutamate + 5 L-glutamine + 15 L-aspartate + 21 L-alanine + 6 L-asparagine + 13 L-arginine + 11 L-threonine + 4 L-cysteine + L-tryptophan + 5 L-methionine + 19 L-leucine + 13 L-valine + 21 L-isoleucine + 9 L-lysine + 7 L-proline + 13 L-histidine + 10 L-phenylalanine + L-tyrosine in the cytoplasm. r_KLMA_50038_subunit_degradation, no gene assigned.
- KLMA 50040 peptide → KLMA 50040 translocate 1 in the cytoplasm. KLMA_50040_Post_translation_PSTA_sec_RAC_complex, no gene assigned.
- ATP + H2O + KLMA 50040 translocate 1 → H+ + ADP + phosphate + KLMA 50040 translocate 2 in the cytoplasm. KLMA_50040_Post_translation_PSTA_sec_Ssa1_Ydj1_Snl1_complex, no gene assigned.
- KLMA 50040 translocate 2 → KLMA 50040 translocate 3 in the cytoplasm. KLMA_50040_Post_translation_PSTA_sec_SEC61SEC63C_complex, no gene assigned.
- KLMA 50048 peptide → KLMA 50048 folding in the cytoplasm. KLMA_50048 folding into c, no gene assigned.
- KLMA 50048 folding → KLMA 50048 misfolding in the cytoplasm. KLMA_50048 Misfolding, no gene assigned.
- KLMA 50048 misfolding → KLMA 50048 subunit in the cytoplasm. KLMA_50048 Misfolding, no gene assigned.
- 1110 ATP + 1110 H2O + KLMA 50048 subunit → 1110 H+ + 1110 ADP + 1110 phosphate + 47 L-glycine + 69 L-serine + 56 L-glutamate + 32 L-glutamine + 53 L-aspartate + 51 L-alanine + 44 L-asparagine + 35 L-arginine + 54 L-threonine + 13 L-cysteine + 11 L-tryptophan + 25 L-methionine + 82 L-leucine + 40 L-valine + 53 L-isoleucine + 62 L-lysine + 32 L-proline + 19 L-histidine + 39 L-phenylalanine + 38 L-tyrosine in the cytoplasm. r_KLMA_50048_subunit_degradation, no gene assigned.
- KLMA 50049 peptide → KLMA 50049 translocate 1 in the cytoplasm. KLMA_50049_Post_translation_PSTA_sec_RAC_complex, no gene assigned.
- ATP + H2O + KLMA 50049 translocate 1 → H+ + ADP + phosphate + KLMA 50049 translocate 2 in the cytoplasm. KLMA_50049_Post_translation_PSTA_sec_Ssa1_Ydj1_Snl1_complex, no gene assigned.
- KLMA 50049 translocate 2 → KLMA 50049 translocate 3 in the cytoplasm. KLMA_50049_Post_translation_PSTA_sec_SEC61SEC63C_complex, no gene assigned.
- KLMA 50065 peptide → KLMA 50065 translocate 1 in the cytoplasm. KLMA_50065 signal peptide recognition, no gene assigned.
- KLMA 50065 translocate 1 → KLMA 50065 translocate 2 in the cytoplasm. KLMA_50065 signal peptide recognition, no gene assigned.
- 2 H2O + 2 GTP + KLMA 50065 translocate 2 → H+ + 2 phosphate + 2 GDP + KLMA 50065 translocate 3 in the cytoplasm. Biding of KLMA_50065-SRPC-SRC to the translocator SEC61C SRCPC and SRC dissociation, no gene assigned.
- 2 H2O + 2 GTP + KLMA 50065 translocate 2 → H+ + 2 phosphate + 2 GDP + KLMA 50065 translocate 3 in the cytoplasm. Biding of KLMA_50065-SRPC-SRC to the translocator SEC61C alternative SRCPC and SRC dissociation, no gene assigned.
- KLMA 50067 peptide → KLMA 50067 folding in the cytoplasm. KLMA_50067 folding into c, no gene assigned.
- KLMA 50067 folding → KLMA 50067 misfolding in the cytoplasm. KLMA_50067 Misfolding, no gene assigned.
- KLMA 50067 misfolding → KLMA 50067 subunit in the cytoplasm. KLMA_50067 Misfolding, no gene assigned.
- 564 ATP + 564 H2O + KLMA 50067 subunit → 564 H+ + 564 ADP + 564 phosphate + 27 L-glycine + 25 L-serine + 33 L-glutamate + 9 L-glutamine + 18 L-aspartate + 32 L-alanine + 29 L-asparagine + 20 L-arginine + 24 L-threonine + 6 L-cysteine + 6 L-tryptophan + 4 L-methionine + 40 L-leucine + 32 L-valine + 29 L-isoleucine + 29 L-lysine + 24 L-proline + 6 L-histidine + 23 L-phenylalanine + 19 L-tyrosine in the cytoplasm. r_KLMA_50067_subunit_degradation, no gene assigned.
- KLMA 50071 peptide → KLMA 50071 translocate 1 in the cytoplasm. KLMA_50071 signal peptide recognition, no gene assigned.
- KLMA 50071 translocate 1 → KLMA 50071 translocate 2 in the cytoplasm. KLMA_50071 signal peptide recognition, no gene assigned.
- 2 H2O + 2 GTP + KLMA 50071 translocate 2 → H+ + 2 phosphate + 2 GDP + KLMA 50071 translocate 3 in the cytoplasm. Biding of KLMA_50071-SRPC-SRC to the translocator SEC61C SRCPC and SRC dissociation, no gene assigned.
- 2 H2O + 2 GTP + KLMA 50071 translocate 2 → H+ + 2 phosphate + 2 GDP + KLMA 50071 translocate 3 in the cytoplasm. Biding of KLMA_50071-SRPC-SRC to the translocator SEC61C alternative SRCPC and SRC dissociation, no gene assigned.
- KLMA 50073 peptide → KLMA 50073 translocate 1 in the cytoplasm. KLMA_50073_Post_translation_PSTA_sec_RAC_complex, no gene assigned.
- ATP + H2O + KLMA 50073 translocate 1 → H+ + ADP + phosphate + KLMA 50073 translocate 2 in the cytoplasm. KLMA_50073_Post_translation_PSTA_sec_Ssa1_Ydj1_Snl1_complex, no gene assigned.
- KLMA 50073 translocate 2 → KLMA 50073 translocate 3 in the cytoplasm. KLMA_50073_Post_translation_PSTA_sec_SEC61SEC63C_complex, no gene assigned.
- KLMA 50076 peptide → KLMA 50076 folding in the cytoplasm. KLMA_50076 folding into c, no gene assigned.
- KLMA 50076 folding → KLMA 50076 misfolding in the cytoplasm. KLMA_50076 Misfolding, no gene assigned.
- KLMA 50076 misfolding → KLMA 50076 subunit in the cytoplasm. KLMA_50076 Misfolding, no gene assigned.
- 461 ATP + 461 H2O + KLMA 50076 subunit → 461 H+ + 461 ADP + 461 phosphate + 33 L-glycine + 23 L-serine + 19 L-glutamate + 10 L-glutamine + 21 L-aspartate + 28 L-alanine + 17 L-asparagine + 12 L-arginine + 23 L-threonine + 5 L-cysteine + 4 L-tryptophan + 5 L-methionine + 34 L-leucine + 24 L-valine + 21 L-isoleucine + 27 L-lysine + 18 L-proline + 7 L-histidine + 11 L-phenylalanine + 14 L-tyrosine in the cytoplasm. r_KLMA_50076_subunit_degradation, no gene assigned.
- KLMA 50082 peptide → KLMA 50082 folding in the cytoplasm. KLMA_50082 folding into c, no gene assigned.
- KLMA 50082 folding → KLMA 50082 misfolding in the cytoplasm. KLMA_50082 Misfolding, no gene assigned.
- KLMA 50082 misfolding → KLMA 50082 subunit in the cytoplasm. KLMA_50082 Misfolding, no gene assigned.